Pathway: Vitamin B6 metabolism - Brucella canis SVA13
KEGG pathway bcas00750
Organism: Brucella canis SVA13 (Prokaryotes > Bacteria > Alphaproteobacteria > Brucella)
Derived from the reference map by orthology, which does not show that the pathway is active here.
Class: Metabolism > Metabolism of cofactors and vitamins

## Pyridoxal phosphate biosynthesis, erythrose-4P => pyridoxal-P (module M00124, partly present)
1) D-Erythrose 4-phosphate <=> 4-Phospho-D-erythronate. Reaction R01825. No gene is listed for this step.
2) 4-Phospho-D-erythronate <=> 2-Oxo-3-hydroxy-4-phosphobutanoate. Reaction R04210. No gene is listed for this step.
3) 2-Oxo-3-hydroxy-4-phosphobutanoate <=> O-Phospho-4-hydroxy-L-threonine. O-Phospho-4-hydroxy-L-threonine + 2-Oxoglutarate <=> 2-Oxo-3-hydroxy-4-phosphobutanoate + L-Glutamate (R05085, EC 2.6.1.52). Catalysed by phosphoserine aminotransferase: DA85_08125.
4) O-Phospho-4-hydroxy-L-threonine => 2-Amino-3-oxo-4-phosphonooxybutyrate. O-Phospho-4-hydroxy-L-threonine + NAD+ <=> 2-Amino-3-oxo-4-phosphonooxybutyrate + NADH + H+ (R05681, EC 1.1.1.262). Catalysed by 4-hydroxythreonine-4-phosphate dehydrogenase: DA85_03240.
5) 2-Amino-3-oxo-4-phosphonooxybutyrate => 3-Amino-2-oxopropyl phosphate. 2-Amino-3-oxo-4-phosphonooxybutyrate <=> 3-Amino-2-oxopropyl phosphate + CO2 (R07406, EC 1.1.1.262). Catalysed by 4-hydroxythreonine-4-phosphate dehydrogenase: DA85_03240.
6) 3-Amino-2-oxopropyl phosphate => Pyridoxine phosphate. 3-Amino-2-oxopropyl phosphate + 1-Deoxy-D-xylulose 5-phosphate <=> Pyridoxine phosphate + Orthophosphate + 2 H2O (R05838, EC 2.6.99.2). Catalysed by pyridoxine 5-phosphate synthase: DA85_06635.
7) Pyridoxine phosphate => Pyridoxal phosphate. Pyridoxine phosphate + Oxygen <=> Hydrogen peroxide + Pyridoxal phosphate (R00278, EC 1.4.3.5). Catalysed by pyridoxamine 5'-phosphate oxidase: DA85_01990.

## Further reactions
  O-Phospho-4-hydroxy-L-threonine => 4-Hydroxy-L-threonine. O-Phospho-4-hydroxy-L-threonine + H2O <=> 4-Hydroxy-L-threonine + Orthophosphate (R05086, EC 4.2.3.1). Catalysed by threonine synthase: DA85_02315.
  Pyridoxal => Pyridoxal phosphate. ATP + Pyridoxal <=> ADP + Pyridoxal phosphate (R00174, EC 2.7.1.35). Catalysed by pyridoxine kinase: DA85_08765.
  Pyridoxine <=> Pyridoxal. Pyridoxine + Oxygen <=> Pyridoxal + Hydrogen peroxide (R01711, EC 1.4.3.5). Catalysed by pyridoxamine 5'-phosphate oxidase: DA85_01990.
  Pyridoxine => Pyridoxine phosphate. ATP + Pyridoxine <=> ADP + Pyridoxine phosphate (R01909, EC 2.7.1.35). Catalysed by pyridoxine kinase: DA85_08765.
  Pyridoxamine phosphate => Pyridoxal phosphate. Pyridoxamine phosphate + H2O + Oxygen <=> Pyridoxal phosphate + Ammonia + Hydrogen peroxide (R00277, EC 1.4.3.5). Catalysed by pyridoxamine 5'-phosphate oxidase: DA85_01990.
  Pyridoxamine <=> Pyridoxal. Pyridoxamine + H2O + Oxygen <=> Pyridoxal + Ammonia + Hydrogen peroxide (R01710, EC 1.4.3.5). Catalysed by pyridoxamine 5'-phosphate oxidase: DA85_01990.
  Pyridoxamine => Pyridoxamine phosphate. ATP + Pyridoxamine <=> ADP + Pyridoxamine phosphate (R02493, EC 2.7.1.35). Catalysed by pyridoxine kinase: DA85_08765.
